Pathway: Degradation of aromatic compounds - Bacillus siamensis
KEGG pathway bsia01220
Organism: Bacillus siamensis (Prokaryotes > Bacteria > Bacilli > Bacillus)
The steps and any description are KEGG's general ones. This genome's genes are matched to them by orthology.
Class: Pathway map

Reactions
* Catechol => 2-Hydroxymuconate semialdehyde. Catechol + Oxygen <=> 2-Hydroxymuconate semialdehyde (R00816, EC 1.13.11.2). Catalysed by catechol 2,3-dioxygenase: CWD84_17865.
* 2-Hydroxymuconate <=> gamma-Oxalocrotonate (R03966, EC 5.3.2.6). Catalysed by 4-oxalocrotonate tautomerase: CWD84_01795.
* 4-Methylcatechol => 2-Hydroxy-5-methyl-cis,cis-muconic semialdehyde. 4-Methylcatechol + Oxygen <=> 2-Hydroxy-5-methyl-cis,cis-muconic semialdehyde (R05295, EC 1.13.11.2). Catalysed by catechol 2,3-dioxygenase: CWD84_17865.
* 2-Hydroxy-5-methyl-cis,cis-muconate <=> 2-Oxo-5-methyl-cis-muconate (R05389, EC 5.3.2.6). Catalysed by 4-oxalocrotonate tautomerase: CWD84_01795.
* 2-Carboxy-2,5-dihydro-5-oxofuran-2-acetate => 2-Oxo-2,3-dihydrofuran-5-acetate. 2-Carboxy-2,5-dihydro-5-oxofuran-2-acetate <=> 2-Oxo-2,3-dihydrofuran-5-acetate + CO2 (R03470, EC 4.1.1.44). Catalysed by 4-carboxymuconolactone decarboxylase: CWD84_03710.
* 2,3-Dihydroxytoluene => 2-Hydroxy-6-keto-2,4-heptadienoate. 2,3-Dihydroxytoluene + Oxygen <=> 2-Hydroxy-6-keto-2,4-heptadienoate (R04089, EC 1.13.11.2). Catalysed by catechol 2,3-dioxygenase: CWD84_17865.
* Phenol => 4-Hydroxybenzoate. 4-Hydroxybenzoate <=> Phenol + CO2 (R01238, EC 4.1.1.61). Catalysed by vanillate/4-hydroxybenzoate decarboxylase subunit C: CWD84_20120; flavin prenyltransferase: CWD84_20125; vanillate/4-hydroxybenzoate decarboxylase subunit D: CWD84_20115.
* 4-Hydroxyphenylacetate => 3,4-Dihydroxyphenylacetate. 4-Hydroxyphenylacetate + Oxygen + NADH + H+ <=> 3,4-Dihydroxyphenylacetate + NAD+ + H2O (R02698, EC 1.14.14.9). Catalysed by 4-hydroxyphenylacetate 3-monooxygenase: hpaB (CWD84_20685).
* 3-Vinylcatechol => 2-Hydroxy-6-oxoocta-2,4,7-trienoate. 3-Vinylcatechol + Oxygen <=> 2-Hydroxy-6-oxoocta-2,4,7-trienoate (R05404, EC 1.13.11.2). Catalysed by catechol 2,3-dioxygenase: CWD84_17865.
* 1-Hydroxymethylnaphthalene => 1-Naphthaldehyde. 1-Hydroxymethylnaphthalene + NAD+ <=> 1-Naphthaldehyde + NADH + H+ (R06917, EC 1.1.1.1). Catalysed by S-(hydroxymethyl)glutathione dehydrogenase / alcohol dehydrogenase: CWD84_19115, CWD84_20225; alcohol dehydrogenase, propanol-preferring: CWD84_12210.
* (2-Naphthyl)methanol => 2-Naphthaldehyde. (2-Naphthyl)methanol + NAD+ <=> 2-Naphthaldehyde + NADH + H+ (R06927, EC 1.1.1.1). Catalysed by S-(hydroxymethyl)glutathione dehydrogenase / alcohol dehydrogenase: CWD84_19115, CWD84_20225; alcohol dehydrogenase, propanol-preferring: CWD84_12210.
